One subsystem of AGORA2 Bacillus cereus VD136, a genome-scale metabolic model of Bacillus cereus VD136, version 2.01: 4 reactions and 11 genes.

1. Galactokinase, EC 2.7.1.6
   ATP + D-Galactose -> ADP + D-galactopyranose 1-phosphate + H+  (cytosol)
   Genes: IIW_RS24185

2. Galactose-1-Phosphate Uridylyltransferase, EC 2.7.7.10, 2.7.7.64
   D-galactopyranose 1-phosphate + H+ + UTP <-> Diphosphate + UDP-D-galactose(2-)  (cytosol)
   Genes: IIW_RS25795 or IIW_RS24180

3. UDPglucose 4-Epimerase, EC 5.1.3.2
   UDPglucose <-> UDP-D-galactose(2-)  (cytosol)
   Genes: IIW_RS01580 or IIW_RS01610 or IIW_RS08200 or IIW_RS08000

4. UTP-Glucose-1-Phosphate Uridylyltransferase, EC 2.7.7.9
   D-Glucose 1-phosphate + H+ + UTP <-> Diphosphate + UDPglucose  (cytosol)
   Genes: IIW_RS08185 or IIW_RS00120 or IIW_RS01825 or IIW_RS01650

Genes: IIW_RS24185, IIW_RS25795, IIW_RS24180, IIW_RS08185, IIW_RS00120, IIW_RS01825, IIW_RS01650, IIW_RS01580, IIW_RS01610, IIW_RS08200, IIW_RS08000

Subsystem: Galactose metabolism